Glutamate metabolism in an organism or community that the file does not name
Subsystem of SRR9220398.asm1 (Gibbons-Lab/2021_microbiome_course_data), a genome-scale metabolic model of an organism or community that the file does not name. It holds 8 reactions and 15 genes.
The model file names no subsystems; reactions are grouped by the subsystem or pathway that their identifiers have in BiGG, VMH, KEGG or MetaCyc, so a group may be only a fragment of its pathway.

reaction | equation | compartment | EC | gene rule | PMID
Glutaminase | L-Glutamine + H2O -> L-Glutamate + Ammonium | periplasm | 1.4.1.13, 1.4.7.1, 3.5.1.2, 3.5.1.38, 4.3.3.6, 6.3.4.2, 6.3.5.2, 6.3.5.4, 6.3.5.5 | k141_283_8 | -
UDP N acetylglucosamine diphosphorylase | N-Acetyl-D-glucosamine 1-phosphate + H+ + UTP <-> Diphosphate + UDP-N-acetyl-D-galactosamine | cytosol | 2.7.7.23 | k141_766_19 | -
Glutamine synthetase | ATP + L-Glutamate + Ammonium -> ADP + L-Glutamine + H+ + Phosphate | cytosol | 6.3.1.2 | k141_496_8 | -
Glutaminase | L-Glutamine + H2O -> L-Glutamate + Ammonium | cytosol | 1.4.1.13, 1.4.7.1, 3.5.1.2, 3.5.1.38, 4.3.3.6, 6.3.4.2, 6.3.5.2, 6.3.5.4, 6.3.5.5 | k141_1134_1 or k141_1420_7 or k141_283_8 or k141_304_8 or k141_304_9 or k141_579_13 or k141_71_27 or (k141_95_1 and k141_95_3) | -
Glutamate dehydrogenase  NAD | L-Glutamate + H2O + NAD+ <-> 2-Oxoglutarate + H+ + NADH + Ammonium | cytosol | 1.4.1.2, 1.4.1.3, 1.4.1.4 | k141_993_3 | -
Glutamate dehydrogenase (NADP) | L-Glutamate + H2O + NADP+ <-> 2-Oxoglutarate + H+ + NADPH + Ammonium | cytosol | 1.4.1.13, 1.4.1.3, 1.4.1.4 | k141_1134_1 or k141_993_3 | -
Glutamate synthase  NADH2 | 2-Oxoglutarate + L-Glutamine + H+ + NADH -> 2 L-Glutamate + NAD+ | cytosol | 1.4.1.14 | k141_1134_1 or k141_304_49 or k141_620_97 | -
Glutamate synthase (NADPH) | 2-Oxoglutarate + L-Glutamine + H+ + NADPH -> 2 L-Glutamate + NADP+ | cytosol | 1.4.1.13 | k141_1134_1 or k141_494_16 or k141_620_97 | -